Latilactobacillus_sakei_ELA214391_testmultiplegenomes (TheMEMOLab/SalmonMicrobialGenomeAtlas_SMGA): Purine catabolism
Organism: Latilactobacillus sakei
8 reactions and 4 genes.

reaction | equation | compartment | EC | gene rule | PMID
ADA: Adenosine Deaminase | Adenosine + Water + proton → Inosine + Ammonium | cytosol | 3.5.4.4 | Latilactobacillus_sakei_ELA214391__testmultiplegenomes.RAST.CDS.102 | -
PUNP5: Purine-Nucleoside Phosphorylase (Inosine) | Inosine + hydrogenphosphate ⇌ Hypoxanthine + alpha-D-Ribose 1-phosphate | cytosol | 2.4.2.1, 2.4.2.15 | Latilactobacillus_sakei_ELA214391__testmultiplegenomes.RAST.CDS.864 | -
PUNP6: Purine-Nucleoside Phosphorylase (Deoxyinosine) | Deoxyinosine + hydrogenphosphate ⇌ 2-Deoxy-D-ribose 1-phosphate + Hypoxanthine | cytosol | 2.4.2.1, 2.4.2.4 | Latilactobacillus_sakei_ELA214391__testmultiplegenomes.RAST.CDS.864 | -
PUNP2: Purine-Nucleoside Phosphorylase (Deoxyadenosine) | 2-deoxyadenosine + hydrogenphosphate ⇌ 2-Deoxy-D-ribose 1-phosphate + Adenine | cytosol | 2.4.2.1 | Latilactobacillus_sakei_ELA214391__testmultiplegenomes.RAST.CDS.864 | -
PUNP4: Purine-Nucleoside Phosphorylase (Deoxyguanosine) | Deoxyguanosine + hydrogenphosphate ⇌ 2-Deoxy-D-ribose 1-phosphate + Guanine | cytosol | 2.4.2.1, 2.4.2.4 | Latilactobacillus_sakei_ELA214391__testmultiplegenomes.RAST.CDS.864 | -
PUNP3: Purine-Nucleoside Phosphorylase (Guanosine) | Guanosine + hydrogenphosphate ⇌ Guanine + alpha-D-Ribose 1-phosphate | cytosol | 2.4.2.1, 2.4.2.15 | Latilactobacillus_sakei_ELA214391__testmultiplegenomes.RAST.CDS.864 | -
ADNUC: adenosine hydrolase | Adenosine + Water → Adenine + D-ribose | cytosol | 3.2.2.1, 3.2.2.7, 3.2.2.8 | Latilactobacillus_sakei_ELA214391__testmultiplegenomes.RAST.CDS.288 | -
XPPT: xanthine phosphoribosyltransferase | 5-Phospho-alpha-D-ribose 1-diphosphate + Xanthine → Diphosphate + Xanthosine 5-phosphate | cytosol | 2.4.2.22, 2.4.2.8 | Latilactobacillus_sakei_ELA214391__testmultiplegenomes.RAST.CDS.1669 | -